# Cardiolipin Biosynthesis CL(14:0/18:0/18:2(9Z,12Z)/18:3(6Z,9Z,12Z)) (SMP0083025, PW084043)

Organism: Caenorhabditis elegans
Category: Metabolic

## Description
Cardiolipin (CL) is an important component of the inner mitochondrial membrane where it constitutes about 20% of the total lipid composition. It is essential for the optimal function of numerous enzymes that are involved in mitochondrial energy metabolism (Wikipedia). Cardiolipin biosynthesis occurs mainly in the mitochondria, but there also exists an alternative synthesis route for CDP-diacylglycerol that takes place in the endoplasmic reticulum. This second route may supplement this pathway. All membrane-localized enzymes are coloured dark green in the image. First, dihydroxyacetone phosphate (or glycerone phosphate) from glycolysis is used by the cytosolic enzyme glycerol-3-phosphate dehydrogenase [NAD(+)] to synthesize sn-glycerol 3-phosphate. Second, the mitochondrial outer membrane enzyme glycerol-3-phosphate acyltransferase esterifies an acyl-group to the sn-1 position of sn-glycerol 3-phosphate to form 1-acyl-sn-glycerol 3-phosphate (lysophosphatidic acid or LPA). Third, the enzyme 1-acyl-sn-glycerol-3-phosphate acyltransferase converts LPA into phosphatidic acid (PA or 1,2-diacyl-sn-glycerol 3-phosphate) by esterifying an acyl-group to the sn-2 position of the glycerol backbone. PA is then transferred to the inner mitochondrial membrane to continue cardiolipin synthesis. Fourth, magnesium-dependent phosphatidate cytidylyltransferase catalyzes the conversion of PA into CDP-diacylglycerol. Fifth, CDP-diacylglycerol--glycerol-3-phosphate 3-phosphatidyltransferase synthesizes phosphatidylglycerophosphate (PGP). Sixth, phosphatidylglycerophosphatase and protein-tyrosine phosphatase dephosphorylates PGP to form phosphatidylglycerol (PG). Last, cardiolipin synthase catalyzes the synthesis of cardiolipin by transferring a phosphatidyl group from a second CDP-diacylglycerol to PG.

## Reactions and transport
1. NADH + Dihydroxyacetone phosphate + Hydrogen Ion => NAD + Glycerol 3-phosphate; enzyme: Glycerol-3-phosphate dehydrogenase [NAD(+)], cytoplasmic (gpdh-2)
2. Tetradecanoyl-CoA + Glycerol 3-phosphate => Coenzyme A + LPA(14:0/0:0); enzyme: Probable glycerol-3-phosphate acyltransferase, mitochondrial (acl-6)
3. Stearoyl-CoA + LPA(14:0/0:0) => Coenzyme A + PA(14:0/18:0); enzyme: Putative 1-acyl-sn-glycerol-3-phosphate acyltransferase acl-1 (acl-1)
4. Transport: PA(14:0/18:0) [Mitochondrial Outer Membrane] => PA(14:0/18:0) [Mitochondrial Inner Membrane]
5. Cytidine triphosphate + PA(14:0/18:0) => CDP-DG(14:0/18:0) + Pyrophosphate; enzyme: Phosphatidate cytidylyltransferase (cdgs-1); EC 2.7.7.41
6. CDP-DG(14:0/18:0) + Glycerol 3-phosphate => Cytidine monophosphate + PGP(14:0/18:0); enzyme: CDP-diacylglycerol--glycerol-3-phosphate 3-phosphatidyltransferase (pgs-1); EC 2.7.8.5
7. Water + PGP(14:0/18:0) => PG(14:0/18:0) + Phosphate; enzyme: Uncharacterized protein (F13D11.3)
8. CDP-DG(18:2(9Z,12Z)/18:3(6Z,9Z,12Z)) + PG(14:0/18:0) => Cytidine monophosphate + CL(14:0/18:0/18:2(9Z,12Z)/18:3(6Z,9Z,12Z)); enzyme: Probable cardiolipin synthase (CMP-forming) (crls-1)

## Linked pathways
Glycolysis via Dihydroxyacetone phosphate

## Proteins
Probable glycerol-3-phosphate dehydrogenase 2 (gpdh-2, P34517); Probable cardiolipin synthase (CMP-forming) (crls-1, O01916); Uncharacterized protein (F13D11.3, Q19388); CDP-diacylglycerol--glycerol-3-phosphate 3-phosphatidyltransferase (pgs-1, Q9BL79); Phosphatidate cytidylyltransferase (cdgs-1, P53439); Putative 1-acyl-sn-glycerol-3-phosphate acyltransferase acl-1 (acl-1, Q93841); Probable glycerol-3-phosphate acyltransferase, mitochondrial (acl-6, Q22949)

## Metabolites
CDP-DG(14:0/18:0); CDP-DG(18:2(9Z,12Z)/18:3(6Z,9Z,12Z)); CL(14:0/18:0/18:2(9Z,12Z)/18:3(6Z,9Z,12Z)); Coenzyme A; Cytidine monophosphate; Cytidine triphosphate; Dihydroxyacetone phosphate; Glycerol 3-phosphate; Hydrogen Ion; LPA(14:0/0:0); NAD; NADH; PA(14:0/18:0); PG(14:0/18:0); PGP(14:0/18:0); Phosphate; Pyrophosphate; Stearoyl-CoA; Tetradecanoyl-CoA; Water